Purine and Pyrimidine Biosynthesis in an organism or community that the file does not name
Subsystem of Halomonas_RASTV3 (EnuhBlaise/Halomonas-elongata-Genome-Scale-Model), a genome-scale metabolic model of an organism or community that the file does not name. It holds 20 reactions and 24 genes.
The model file names no subsystems; reactions are grouped by the subsystem or pathway that their identifiers have in BiGG, VMH, KEGG or MetaCyc, so a group may be only a fragment of its pathway.

- L-Aspartate + GTP + IMP → N6-(1,2-Dicarboxyethyl)-AMP + GDP + 2 H+ + Phosphate in the cytosol. Adenylosuccinate synthase (EC 6.3.4.4), encoded by fig_6666666_879901_peg_2008.
- N6-(1,2-Dicarboxyethyl)-AMP ⇌ AMP + Fumarate in the cytosol. Adenylsuccinate lyase (EC 4.3.2.2), encoded by fig_6666666_879901_peg_3583.
- (S)-2-[5-Amino-1-(5-phospho-D-ribosyl)imidazole-4-carboxamido]succinate ⇌ 5-Amino-1-(5-Phospho-D-ribosyl)imidazole-4-carboxamide + Fumarate in the cytosol. Adenylosuccinate lyase (EC 4.3.2.2), encoded by fig_6666666_879901_peg_3583.
- 10-Formyltetrahydrofolate + 5-Amino-1-(5-Phospho-D-ribosyl)imidazole-4-carboxamide ⇌ 5-Formamido-1-(5-phospho-D-ribosyl)imidazole-4-carboxamide + 5,6,7,8-Tetrahydrofolate in the cytosol. Phosphoribosylaminoimidazolecarboxamide formyltransferase (EC 2.1.2.3), encoded by fig_6666666_879901_peg_2330.
- H2O + IMP ⇌ 5-Formamido-1-(5-phospho-D-ribosyl)imidazole-4-carboxamide in the cytosol. IMP cyclohydrolase (EC 3.5.4.10), encoded by fig_6666666_879901_peg_2330.
- 10-Formyltetrahydrofolate + N1-(5-Phospho-D-ribosyl)glycinamide ⇌ N2-Formyl-N1-(5-phospho-D-ribosyl)glycinamide + H+ + 5,6,7,8-Tetrahydrofolate in the cytosol. Phosphoribosylglycinamide formyltransferase (EC 2.1.2.2), encoded by fig_6666666_879901_peg_29.
- ATP + N2-Formyl-N1-(5-phospho-D-ribosyl)glycinamide + L-Glutamine + H2O → ADP + 2-(Formamido)-N1-(5-phospho-D-ribosyl)acetamidine + L-Glutamate + H+ + Phosphate in the cytosol. Phosphoribosylformylglycinamidine synthase (EC 6.3.5.3), encoded by fig_6666666_879901_peg_2527.
- ATP + 2-(Formamido)-N1-(5-phospho-D-ribosyl)acetamidine → ADP + 5-amino-1-(5-phospho-D-ribosyl)imidazole + 2 H+ + Phosphate in the cytosol. Phosphoribosylaminoimidazole synthase (EC 6.3.3.1), encoded by fig_6666666_879901_peg_28.
- L-Aspartate + Carbamoyl phosphate → N-Carbamoyl-L-aspartate + H+ + Phosphate in the cytosol. Aspartate carbamoyltransferase (EC 2.1.3.2), encoded by fig_6666666_879901_peg_752.
- (S)-Dihydroorotate + H2O ⇌ N-Carbamoyl-L-aspartate + H+ in the cytosol. Dihydroorotase (EC 3.5.2.3), encoded by fig_6666666_879901_peg_1248 or fig_6666666_879901_peg_3933 or fig_6666666_879901_peg_921.
- ATP + L-Glutamine + H2O + UTP → ADP + CTP + L-Glutamate + 2 H+ + Phosphate in the cytosol. CTP synthase (glutamine) (EC 6.3.4.2), encoded by fig_6666666_879901_peg_2465.
- (S)-Dihydroorotate + O2 → Hydrogen peroxide + Orotate in the cytosol. Dihydoorotic acid dehydrogenase  irreversible (EC 1.3.99.11), encoded by fig_6666666_879901_peg_3605.
- Orotidine 5'-phosphate + Diphosphate ⇌ Orotate + 5-Phospho-alpha-D-ribose 1-diphosphate in the cytosol. Orotate phosphoribosyltransferase (EC 2.4.2.10), encoded by fig_6666666_879901_peg_3973.
- L-Glutamine + H2O + 5-Phospho-alpha-D-ribose 1-diphosphate → L-Glutamate + Diphosphate + 5-Phospho-beta-D-ribosylamine in the cytosol. Glutamine phosphoribosyldiphosphate amidotransferase (EC 2.4.2.14), encoded by fig_6666666_879901_peg_78.
- ATP + Glycine + 5-Phospho-beta-D-ribosylamine ⇌ ADP + N1-(5-Phospho-D-ribosyl)glycinamide + H+ + Phosphate in the cytosol. Phosphoribosylglycinamide synthase (EC 6.3.4.13), encoded by fig_6666666_879901_peg_1799.
- H2O + IMP + NAD+ → H+ + NADH + Xanthosine 5'-phosphate in the cytosol. IMP dehydrogenase (EC 1.1.1.205), encoded by fig_6666666_879901_peg_1141 or fig_6666666_879901_peg_3685 or fig_6666666_879901_peg_3783.
- ATP + Ammonium + Xanthosine 5'-phosphate → AMP + GMP + 2 H+ + Diphosphate in the cytosol. GMP synthase (EC 6.3.5.2), encoded by fig_6666666_879901_peg_1222 or fig_6666666_879901_peg_1936.
- ATP + L-Glutamine + H2O + Xanthosine 5'-phosphate → AMP + L-Glutamate + GMP + 2 H+ + Diphosphate in the cytosol. GMP synthase (EC 6.3.5.2), encoded by fig_6666666_879901_peg_1140 or fig_6666666_879901_peg_1222 or fig_6666666_879901_peg_1936 or fig_6666666_879901_peg_2165.
- H+ + Orotidine 5'-phosphate → CO2 + UMP in the cytosol. Orotidine-5'-phosphate decarboxylase (EC 4.1.1.23), encoded by fig_6666666_879901_peg_943.
- 5-amino-1-(5-phospho-D-ribosyl)imidazole-4-carboxylate + L-Aspartate + ATP → (S)-2-[5-Amino-1-(5-phospho-D-ribosyl)imidazole-4-carboxamido]succinate + ADP + H+ + Phosphate in the cytosol. Phosphoribosylaminoimidazolesuccinocarboxamide synthase (EC 6.3.2.6), encoded by fig_6666666_879901_peg_2768.

Genes: fig_6666666_879901_peg_3583, fig_6666666_879901_peg_2008, fig_6666666_879901_peg_2330, fig_6666666_879901_peg_752, fig_6666666_879901_peg_2465, fig_6666666_879901_peg_3605, fig_6666666_879901_peg_1248, fig_6666666_879901_peg_3933, fig_6666666_879901_peg_921, fig_6666666_879901_peg_29, fig_6666666_879901_peg_78, fig_6666666_879901_peg_1222, fig_6666666_879901_peg_1936, fig_6666666_879901_peg_1140, fig_6666666_879901_peg_2165, fig_6666666_879901_peg_1141, fig_6666666_879901_peg_3685, fig_6666666_879901_peg_3783, fig_6666666_879901_peg_943, fig_6666666_879901_peg_3973, fig_6666666_879901_peg_1799, fig_6666666_879901_peg_28, fig_6666666_879901_peg_2768, fig_6666666_879901_peg_2527